Pathway: Glycine, serine and threonine metabolism - Methanobacterium sp. MZ-A1
KEGG pathway metn00260
Organism: Methanobacterium sp. MZ-A1 (Prokaryotes > Archaea > Methanobacteriota > Methanobacterium)
Projected from a reference pathway through KEGG orthologs, so not all of it need apply to this organism.
Class: Metabolism > Amino acid metabolism

[Ectoine biosynthesis, aspartate => ectoine (module M00033, complete in this genome)]
1) L-Aspartate => 4-Phospho-L-aspartate. ATP + L-Aspartate <=> ADP + 4-Phospho-L-aspartate (R00480, EC 2.7.2.4). Catalysed by aspartate kinase: BK008_09020.
2) 4-Phospho-L-aspartate => L-Aspartate 4-semialdehyde. L-Aspartate 4-semialdehyde + Orthophosphate + NADP+ <=> 4-Phospho-L-aspartate + NADPH + H+ (R02291, EC 1.2.1.11). Catalysed by aspartate-semialdehyde dehydrogenase: BK008_09005.
3) L-Aspartate 4-semialdehyde => L-2,4-Diaminobutanoate. L-Glutamate + L-Aspartate 4-semialdehyde <=> 2-Oxoglutarate + L-2,4-Diaminobutanoate (R06977, EC 2.6.1.76). Catalysed by diaminobutyrate-2-oxoglutarate transaminase: BK008_07700.
4) L-2,4-Diaminobutanoate => N(gamma)-Acetyldiaminobutyrate. L-2,4-Diaminobutanoate + Acetyl-CoA <=> N(gamma)-Acetyldiaminobutyrate + CoA (R06978, EC 2.3.1.178). Catalysed by L-2,4-diaminobutyric acid acetyltransferase: BK008_07695.
5) N(gamma)-Acetyldiaminobutyrate => Ectoine. N(gamma)-Acetyldiaminobutyrate <=> H2O + Ectoine (R06979, EC 4.2.1.108). Catalysed by L-ectoine synthase: ectC (BK008_07705).

[Threonine biosynthesis, aspartate => homoserine => threonine (module M00018, partly present)]
1) L-Aspartate => 4-Phospho-L-aspartate. Reaction R00480 (BK008_09020), as in step 1 of module M00033.
2) 4-Phospho-L-aspartate => L-Aspartate 4-semialdehyde. Reaction R02291 (BK008_09005), as in step 2 of module M00033.
3) L-Aspartate 4-semialdehyde <=> L-Homoserine. L-Homoserine + NAD+ <=> L-Aspartate 4-semialdehyde + NADH + H+ (R01773, EC 1.1.1.3). Catalysed by homoserine dehydrogenase: BK008_03705, BK008_10095. Alternatively: L-Homoserine + NADP+ <=> L-Aspartate 4-semialdehyde + NADPH + H+ (R01775, EC 1.1.1.3). Catalysed by homoserine dehydrogenase: BK008_03705, BK008_10095.
4) L-Homoserine => O-Phospho-L-homoserine. Reaction R01771. No gene is listed for this step.
5) O-Phospho-L-homoserine => L-Threonine. O-Phospho-L-homoserine + H2O <=> L-Threonine + Orthophosphate (R01466, EC 4.2.3.1). Catalysed by threonine synthase: BK008_01410.

[Serine biosynthesis, glycerate-3P => serine (module M00020, partly present)]
1) 3-Phospho-D-glycerate <=> 3-Phosphonooxypyruvate. 3-Phospho-D-glycerate + NAD+ <=> 3-Phosphonooxypyruvate + NADH + H+ (R01513, EC 1.1.1.95). Catalysed by D-3-phosphoglycerate dehydrogenase / 2-oxoglutarate reductase: BK008_02570.
2) 3-Phosphonooxypyruvate <=> O-Phospho-L-serine. Reaction R04173. No gene is listed for this step.
3) O-Phospho-L-serine => L-Serine. O-Phospho-L-serine + H2O <=> L-Serine + Orthophosphate (R00582, EC 3.1.3.3). Catalysed by phosphoserine phosphatase: BK008_07210.

[Further reactions]
* Glycine <=> L-Serine. 5,10-Methylenetetrahydrofolate + Glycine + H2O <=> Tetrahydrofolate + L-Serine (R00945, EC 2.1.2.1). Catalysed by glycine hydroxymethyltransferase: BK008_04680.
* Dihydrolipoylprotein => Lipoylprotein. Dihydrolipoylprotein + NAD+ <=> Lipoylprotein + NADH + H+ (R03815, EC 1.8.1.4). Catalysed by dihydrolipoyl dehydrogenase: BK008_07090.
* L-Serine => L-Tryptophan. L-Serine + Indoleglycerol phosphate <=> L-Tryptophan + D-Glyceraldehyde 3-phosphate + H2O (R02722, EC 4.2.1.20). Catalysed by tryptophan synthase alpha chain: BK008_07050; tryptophan synthase beta chain: BK008_07055; tryptophan synthase beta chain: BK008_05435.
* 2-Phospho-D-glycerate <=> 3-Phospho-D-glycerate (R01518, EC 5.4.2.12). Catalysed by 2,3-bisphosphoglycerate-independent phosphoglycerate mutase: BK008_07845, BK008_10090.

[Modules complete in this genome]
* Ectoine biosynthesis, aspartate => ectoine (M00033)
